One subsystem of Lactobacillus murinus DSM 20452 = NBRC 14221 (Tjmoutinho/Lactobacillus), a genome-scale metabolic model of Ligilactobacillus murinus DSM 20452 = NBRC 14221: 4 reactions and 5 genes.
The model file names no subsystems; reactions are grouped by the subsystem or pathway that their identifiers have in BiGG, VMH, KEGG or MetaCyc, so a group may be only a fragment of its pathway.

- H2O + Cys-Gly <=> Glycine + L-Cysteine in the cytosol. L-cysteinylglycine dipeptidase (EC 3.4.11.1, 3.4.11.2, 3.4.11.23), encoded by 1423772_._4_._peg_._1865 or 1423772_._4_._peg_._1521.
- ATP + L-Glutamate + L-Cysteine => ADP + Phosphate + H+ + gamma-Glutamylcysteine in the cytosol. L-Glutamate:L-cysteine gamma-ligase (ADP-forming) (EC 6.3.2.2), encoded by 1423772_._4_._peg_._1407 or 1423772_._4_._peg_._1962.
- L-Glutamate + Cys-Gly => H2O + GSH in the cytosol. glutathione gamma-glutamylaminopeptidase (EC 2.3.2.2, 3.4.19.13), no gene assigned.
- 2 GSH + H2S2O3 <=> H+ + Sulfite + Oxidized glutathione + H2S in the cytosol. Thiosulfate:thiol sulfurtransferase (EC 2.8.1.3), encoded by 1423772_._4_._peg_._130.

Subsystem: Glutathione metabolism